Pathway: Biosynthesis of nucleotide sugars - Cronobacter malonaticus CMCC45402
KEGG pathway csi01250
Organism: Cronobacter malonaticus CMCC45402 (Prokaryotes > Bacteria > Enterobacteria > Cronobacter)
Projected from a reference pathway through KEGG orthologs, so not all of it need apply to this organism.
Class: Pathway map

## UDP-MurNAc biosynthesis, Fru-6P => UDP-MurNAc (module M00995, complete in this genome)
(1) D-Fructose 6-phosphate => D-Glucosamine 6-phosphate. L-Glutamine + D-Fructose 6-phosphate <=> L-Glutamate + D-Glucosamine 6-phosphate (R00768, EC 2.6.1.16). Catalysed by glutamine---fructose-6-phosphate transaminase (isomerizing): P262_05784.
(2) D-Glucosamine 6-phosphate => alpha-D-Glucosamine 1-phosphate. alpha-D-Glucosamine 1-phosphate <=> D-Glucosamine 6-phosphate (R02060, EC 5.4.2.10). Catalysed by phosphoglucosamine mutase: P262_05254.
(3) alpha-D-Glucosamine 1-phosphate => N-Acetyl-alpha-D-glucosamine 1-phosphate. Acetyl-CoA + alpha-D-Glucosamine 1-phosphate <=> CoA + N-Acetyl-alpha-D-glucosamine 1-phosphate (R05332, EC 2.3.1.157). Catalysed by bifunctional UDP-N-acetylglucosamine pyrophosphorylase / glucosamine-1-phosphate N-acetyltransferase: P262_05782.
(4) N-Acetyl-alpha-D-glucosamine 1-phosphate => UDP-N-acetyl-alpha-D-glucosamine. UTP + N-Acetyl-alpha-D-glucosamine 1-phosphate <=> Diphosphate + UDP-N-acetyl-alpha-D-glucosamine (R00416, EC 2.7.7.23). Catalysed by bifunctional UDP-N-acetylglucosamine pyrophosphorylase / glucosamine-1-phosphate N-acetyltransferase: P262_05782.
(5) UDP-N-acetyl-alpha-D-glucosamine => UDP-N-acetyl-3-(1-carboxyvinyl)-D-glucosamine. Phosphoenolpyruvate + UDP-N-acetyl-alpha-D-glucosamine <=> UDP-N-acetyl-3-(1-carboxyvinyl)-D-glucosamine + Orthophosphate (R00660, EC 2.5.1.7). Catalysed by UDP-N-acetylglucosamine 1-carboxyvinyltransferase: P262_05274.
(6) UDP-N-acetyl-3-(1-carboxyvinyl)-D-glucosamine => UDP-N-acetylmuramate. UDP-N-acetylmuramate + NAD+ <=> UDP-N-acetyl-3-(1-carboxyvinyl)-D-glucosamine + NADH + H+ (R03191, EC 1.3.1.98). Catalysed by UDP-N-acetylmuramate dehydrogenase: P262_05419. Alternatively: UDP-N-acetylmuramate + NADP+ <=> UDP-N-acetyl-3-(1-carboxyvinyl)-D-glucosamine + NADPH + H+ (R03192, EC 1.3.1.98). Catalysed by UDP-N-acetylmuramate dehydrogenase: P262_05419.

## ADP-LDmanHep biosynthesis, sedoheptulose-7P => ADP-LDmanHep (module M00064, complete in this genome)
(1) Sedoheptulose 7-phosphate <=> D-glycero-beta-D-manno-Heptose 7-phosphate (R05645, EC 5.3.1.28). Catalysed by D-sedoheptulose 7-phosphate isomerase: P262_04603.
(2) D-glycero-beta-D-manno-Heptose 7-phosphate => D-glycero-beta-D-manno-Heptose 1,7-bisphosphate. ATP + D-glycero-beta-D-manno-Heptose 7-phosphate <=> ADP + D-glycero-beta-D-manno-Heptose 1,7-bisphosphate (R05646, EC 2.7.1.167). Catalysed by D-beta-D-heptose 7-phosphate kinase / D-beta-D-heptose 1-phosphate adenosyltransferase: P262_00945.
(3) D-glycero-beta-D-manno-Heptose 1,7-bisphosphate => D-glycero-beta-D-manno-Heptose 1-phosphate. D-glycero-beta-D-manno-Heptose 1,7-bisphosphate + H2O <=> D-glycero-beta-D-manno-Heptose 1-phosphate + Orthophosphate (R05647, EC 3.1.3.82). Catalysed by D-glycero-D-manno-heptose 1,7-bisphosphate phosphatase: P262_04625.
(4) D-glycero-beta-D-manno-Heptose 1-phosphate => ADP-D-glycero-beta-D-manno-heptose. ATP + D-glycero-beta-D-manno-Heptose 1-phosphate <=> Diphosphate + ADP-D-glycero-beta-D-manno-heptose (R05644, EC 2.7.7.70). Catalysed by D-beta-D-heptose 7-phosphate kinase / D-beta-D-heptose 1-phosphate adenosyltransferase: P262_00945.
(5) ADP-D-glycero-beta-D-manno-heptose <=> ADP-L-glycero-beta-D-manno-heptose (R05176, EC 5.1.3.20). Catalysed by ADP-L-glycero-D-manno-heptose 6-epimerase: P262_05646.

## CMP-KDO biosynthesis, ribulose-5P => CMP-KDO (module M00063, complete in this genome)
(1) D-Ribulose 5-phosphate => D-Arabinose 5-phosphate. D-Arabinose 5-phosphate <=> D-Ribulose 5-phosphate (R01530, EC 5.3.1.13). Catalysed by arabinose-5-phosphate isomerase: P262_05285.
(2) D-Arabinose 5-phosphate => 3-Deoxy-D-manno-octulosonate 8-phosphate. 3-Deoxy-D-manno-octulosonate 8-phosphate + Orthophosphate <=> Phosphoenolpyruvate + D-Arabinose 5-phosphate + H2O (R03254, EC 2.5.1.55). Catalysed by 2-dehydro-3-deoxyphosphooctonate aldolase (KDO 8-P synthase): P262_02470.
(3) 3-Deoxy-D-manno-octulosonate 8-phosphate => 3-Deoxy-D-manno-octulosonate. 3-Deoxy-D-manno-octulosonate 8-phosphate + H2O <=> 3-Deoxy-D-manno-octulosonate + Orthophosphate (R03350, EC 3.1.3.45). Catalysed by 3-deoxy-D-manno-octulosonate 8-phosphate phosphatase (KDO 8-P phosphatase): P262_05287.
(4) 3-Deoxy-D-manno-octulosonate => CMP-3-deoxy-D-manno-octulosonate. CTP + 3-Deoxy-D-manno-octulosonate <=> Diphosphate + CMP-3-deoxy-D-manno-octulosonate (R03351, EC 2.7.7.38). Catalysed by 3-deoxy-manno-octulosonate cytidylyltransferase (CMP-KDO synthetase): P262_03675.

## dTDP-D-Fuc4NAc biosynthesis, Glc-1P => dTDP-D-Fuc4NAc (module M01025, complete in this genome)
(1) D-Glucose 1-phosphate => dTDP-glucose. dTTP + D-Glucose 1-phosphate <=> Diphosphate + dTDP-glucose (R02328, EC 2.7.7.24). Catalysed by glucose-1-phosphate thymidylyltransferase: P262_05493.
(2) dTDP-glucose => dTDP-4-oxo-6-deoxy-D-glucose. dTDP-glucose <=> dTDP-4-oxo-6-deoxy-D-glucose + H2O (R06513, EC 4.2.1.46). Catalysed by dTDP-glucose 4,6-dehydratase: P262_05495.
(3) dTDP-4-oxo-6-deoxy-D-glucose => dTDP-4-amino-4,6-dideoxy-D-galactose. dTDP-4-amino-4,6-dideoxy-D-galactose + 2-Oxoglutarate <=> dTDP-4-oxo-6-deoxy-D-glucose + L-Glutamate (R04438, EC 2.6.1.59). Catalysed by dTDP-4-amino-4,6-dideoxygalactose transaminase: P262_05491.
(4) dTDP-4-amino-4,6-dideoxy-D-galactose => dTDP-4-acetamido-4,6-dideoxy-alpha-D-galactose. Acetyl-CoA + dTDP-4-amino-4,6-dideoxy-D-galactose <=> CoA + dTDP-4-acetamido-4,6-dideoxy-alpha-D-galactose (R10142, EC 2.3.1.210). Catalysed by dTDP-4-amino-4,6-dideoxy-D-galactose acyltransferase: P262_05492.

## UDP-Glc biosynthesis, Glc => UDP-Glc (module M00549, complete in this genome)
(1) alpha-D-Glucose => alpha-D-Glucose 6-phosphate. ATP + alpha-D-Glucose <=> ADP + alpha-D-Glucose 6-phosphate (R01786, EC 2.7.1.2). Catalysed by glucokinase: P262_01619.
(2) alpha-D-Glucose 6-phosphate => D-Glucose 1-phosphate. D-Glucose 1-phosphate <=> alpha-D-Glucose 6-phosphate (R00959, EC 5.4.2.2). Catalysed by phosphoglucomutase: P262_03981.
(3) D-Glucose 1-phosphate => UDP-glucose. UTP + D-Glucose 1-phosphate <=> Diphosphate + UDP-glucose (R00289, EC 2.7.7.9). Catalysed by UTP--glucose-1-phosphate uridylyltransferase: P262_02070, P262_02519.

## GDP-Man biosynthesis, Fru-6P => GDP-Man (module M01000, complete in this genome)
(1) D-Fructose 6-phosphate <=> D-Mannose 6-phosphate. D-Mannose 6-phosphate <=> D-Fructose 6-phosphate (R00772, EC 5.3.1.8). Catalysed by mannose-6-phosphate isomerase: P262_02662, P262_03098.
(2) D-Mannose 6-phosphate <=> D-Mannose 1-phosphate (R01818, EC 5.4.2.8). Catalysed by phosphomannomutase: P262_02059.
(3) D-Mannose 1-phosphate => GDP-mannose. GTP + D-Mannose 1-phosphate <=> Diphosphate + GDP-mannose (R00885, EC 2.7.7.13). Catalysed by mannose-1-phosphate guanylyltransferase: P262_02057.

## UDP-Gal biosynthesis, Gal => UDP-Gal (module M00554, complete in this genome)
(1) alpha-D-Galactose => alpha-D-Galactose 1-phosphate. ATP + alpha-D-Galactose <=> ADP + alpha-D-Galactose 1-phosphate (R01092, EC 2.7.1.6). Catalysed by galactokinase: P262_03909.
(2) alpha-D-Galactose 1-phosphate => UDP-alpha-D-galactose. UDP-glucose + alpha-D-Galactose 1-phosphate <=> D-Glucose 1-phosphate + UDP-alpha-D-galactose (R00955, EC 2.7.7.12). Catalysed by UDPglucose--hexose-1-phosphate uridylyltransferase: P262_03907.

## GDP-L-Fuc biosynthesis, GDP-Man => GDP-L-Fuc (module M01016, complete in this genome)
(1) GDP-mannose => GDP-4-dehydro-6-deoxy-D-mannose. GDP-mannose <=> GDP-4-dehydro-6-deoxy-D-mannose + H2O (R00888, EC 4.2.1.47). Catalysed by GDPmannose 4,6-dehydratase: P262_02051.
(2) GDP-4-dehydro-6-deoxy-D-mannose => GDP-L-fucose. GDP-L-fucose + NADP+ <=> GDP-4-dehydro-6-deoxy-D-mannose + NADPH + H+ (R05692, EC 1.1.1.271). Catalysed by GDP-L-fucose synthase: P262_02053.

## UDP-GlcA/GalA biosynthesis, UDP-Glc => UDP-GlcA => UDP-GalA (module M00999, complete in this genome)
(1) UDP-glucose => UDP-glucuronate. UDP-glucose + H2O + 2 NAD+ <=> UDP-glucuronate + 2 NADH + 2 H+ (R00286, EC 1.1.1.22). Catalysed by UDPglucose 6-dehydrogenase: P262_02520.
(2) UDP-glucuronate <=> UDP-D-galacturonate (R01385, EC 5.1.3.6). Catalysed by UDP-glucuronate 4-epimerase: P262_02522.

## UDP-ManNAcA biosynthesis, UDP-GlcNAc => UDP-ManNAcA (module M01014, complete in this genome)
(1) UDP-N-acetyl-alpha-D-glucosamine <=> UDP-N-acetyl-D-mannosamine (R00420, EC 5.1.3.14). Catalysed by UDP-N-acetylglucosamine 2-epimerase (non-hydrolysing): P262_05499.
(2) UDP-N-acetyl-D-mannosamine => UDP-N-acetyl-D-mannosaminouronate. UDP-N-acetyl-D-mannosamine + 2 NAD+ + H2O <=> UDP-N-acetyl-D-mannosaminouronate + 2 NADH + 2 H+ (R03317, EC 1.1.1.336). Catalysed by UDP-N-acetyl-D-mannosaminuronic acid dehydrogenase: P262_05497.

## GDP-DDmanHep biosynthesis, sedoheptulose-7P => GDP-DDmanHep (module M01028, partly present)
(1) Sedoheptulose 7-phosphate <=> D-glycero-alpha-D-manno-Heptose 7-phosphate (R09769, EC 5.3.1.28). Catalysed by D-sedoheptulose 7-phosphate isomerase: P262_04603.
(2) D-glycero-alpha-D-manno-Heptose 7-phosphate => D-glycero-alpha-D-manno-Heptose 1,7-bisphosphate. Reaction R09770. No gene is listed for this step.
(3) D-glycero-alpha-D-manno-Heptose 1,7-bisphosphate => D-glycero-alpha-D-manno-Heptose 1-phosphate. D-glycero-alpha-D-manno-Heptose 1,7-bisphosphate + H2O <=> D-glycero-alpha-D-manno-Heptose 1-phosphate + Orthophosphate (R09771, EC 3.1.3.83). Catalysed by D-glycero-D-manno-heptose 1,7-bisphosphate phosphatase: P262_04625.
(4) D-glycero-alpha-D-manno-Heptose 1-phosphate => GDP-D-glycero-alpha-D-manno-heptose. Reaction R09772. No gene is listed for this step.

## Further reactions
- 1,6-Anhydro-N-acetyl-beta-muramate => N-Acetylmuramic acid 6-phosphate. ATP + 1,6-Anhydro-N-acetyl-beta-muramate + H2O <=> ADP + N-Acetylmuramic acid 6-phosphate (R12755, EC 2.7.1.170). Catalysed by anhydro-N-acetylmuramic acid kinase: P262_03132.
- N-Acetyl-D-glucosamine => N-Acetyl-D-glucosamine 6-phosphate. ATP + N-Acetyl-D-glucosamine <=> ADP + N-Acetyl-D-glucosamine 6-phosphate (R01201, EC 2.7.1.59). Catalysed by N-acetylglucosamine kinase: P262_03427.
- UDP-glucose <=> UDP-alpha-D-galactose (R00291, EC 5.1.3.2). Catalysed by UDP-glucose 4-epimerase: P262_03905.
- D-Glucose 1-phosphate => ADP-glucose. ATP + D-Glucose 1-phosphate <=> Diphosphate + ADP-glucose (R00948, EC 2.7.7.27). Catalysed by glucose-1-phosphate adenylyltransferase: P262_00365.
- alpha-D-Glucose 6-phosphate <=> D-Fructose 6-phosphate (R13199, EC 5.3.1.9). Catalysed by glucose-6-phosphate isomerase: P262_00560.
- D-Fructose => D-Fructose 6-phosphate. ATP + D-Fructose <=> ADP + D-Fructose 6-phosphate (R00760, EC 2.7.1.4). Catalysed by fructokinase: P262_04318, P262_05200.

## Modules complete in this genome
- CMP-KDO biosynthesis, ribulose-5P => CMP-KDO (M00063)
- ADP-LDmanHep biosynthesis, sedoheptulose-7P => ADP-LDmanHep (M00064)
- UDP-Glc biosynthesis, Glc => UDP-Glc (M00549)
- UDP-Gal biosynthesis, Gal => UDP-Gal (M00554)
- UDP-GlcNAc biosynthesis, prokaryotes, Fru-6P => UDP-GlcNAc (M00909)
- UDP-MurNAc biosynthesis, Fru-6P => UDP-MurNAc (M00995)
- GDP-L-Fuc biosynthesis, GDP-Man => GDP-L-Fuc (M01016)
- UDP-GlcA/GalA biosynthesis, UDP-Glc => UDP-GlcA => UDP-GalA (M00999)
- UDP-ManNAcA biosynthesis, UDP-GlcNAc => UDP-ManNAcA (M01014)
- dTDP-D-Fuc4NAc biosynthesis, Glc-1P => dTDP-D-Fuc4NAc (M01025)
- GDP-Man biosynthesis, Fru-6P => GDP-Man (M01000)
